AGORA2 Campylobacter jejuni jejuni NCTC 11168: Folate metabolism
Organism: Campylobacter jejuni jejuni NCTC 11168
26 reactions and 17 genes.

1. 4-amino-4-deoxychorismate synthase, EC 2.6.1.85
   chorismate + L-glutamine => 4-amino-4-deoxychorismate + L-glutamate  (cytosol)
   Genes: 192222.6.849_21.peg or 192222.6.850_22.peg

2. 4-aminobenzoate synthase, EC 4.1.3.38
   4-amino-4-deoxychorismate => 4-Aminobenzoate + proton + Pyruvate  (cytosol)
   Genes: 192222.6.850_22.peg

3. dihydropteroate synthase, EC 2.5.1.15
   2-Amino-4-hydroxy-6-hydroxymethyl-7,8-dihydropteridine + 4-Aminobenzoate => Dihydropteroate + Water  (cytosol)
   Genes: 192222.29.peg.572

4. dihydrofolate synthase, EC 6.3.2.12
   ATP + Dihydropteroate + L-glutamate => ADP + 7,8-Dihydrofolate + proton + hydrogenphosphate  (cytosol)
   Genes: 192222.6.1070_11_19.peg

5. dihydrofolate reductase, EC 1.5.1.3
   7,8-Dihydrofolate + Nicotinamide adenine dinucleotide phosphate <=> Folate + Nicotinamide adenine dinucleotide phosphate - reduced  (cytosol)
   Genes: 192222.29.peg.572

6. Dihydrofolate Reductase, EC 1.5.1.3
   7,8-Dihydrofolate + proton + Nicotinamide adenine dinucleotide phosphate - reduced <=> Nicotinamide adenine dinucleotide phosphate + 5,6,7,8-Tetrahydrofolate  (cytosol)
   Genes: 192222.6.577_16.peg

7. Folylpolyglutamate Synthetase, EC 6.3.2.17
   ATP + 4 L-glutamate + 5,6,7,8-Tetrahydrofolate => pentaglutamyl folate (THF) + ADP + 3 Water + proton + hydrogenphosphate  (cytosol)
   Genes: 192222.29.peg.1070

8. TetrahydrofolateL-glutamate gamma-ligase (ADP-forming), EC 6.3.2.17
   ATP + L-glutamate + 5,6,7,8-Tetrahydrofolate => ADP + proton + hydrogenphosphate + Tetrahydrofolyl-[Glu](2)  (cytosol)
   Genes: 192222.6.1070_11_19.peg

9. dihydropteroate synthase, EC 2.5.1.15
   4-Aminobenzoate + 6-hydroxymethyl-dihydropterin pyrophosphate => Dihydropteroate + Diphosphate  (cytosol)
   Genes: 192222.29.peg.577

10. dihydropteroate synthase, EC 2.5.1.15
   2-Amino-4-hydroxy-6-hydroxymethyl-7,8-dihydropteridine diphosphate + 4-Aminobenzoate => Dihydropteroate + Diphosphate  (cytosol)
   Genes: 192222.6.577_16.peg

11. Folylpolyglutamate Synthetase (10Fthf), EC 6.3.2.17
   10-Formyltetrahydrofolate + ATP + 4 L-glutamate => 10-formyltetrahydrofolate-[Glu](5) + ADP + 3 Water + proton + hydrogenphosphate  (cytosol)
   Genes: 192222.29.peg.1061 and 192222.29.peg.1061

12. Meso-diaminopimelate D-dehydrogenase, EC 1.4.1.16
   meso-2,6-Diaminoheptanedioate + Water + Nicotinamide adenine dinucleotide phosphate <=> proton + L-2-Amino-6-oxopimelate + Nicotinamide adenine dinucleotide phosphate - reduced + Ammonium  (cytosol)
   Genes: 192222.6.306.peg

13. Dihydroneopterin triphosphate pyrophosphatase, EC 3.6.1.-
   7,8-dihydroneopterin 3-triphosphate(4-) + Water => Dihydroneopterin monophosphate + proton + Diphosphate  (cytosol)

14. Dihydroneopterin monophosphate dephosphorylase, EC 3.6.1.-
   Dihydroneopterin monophosphate + Water => Dihydroneopterin + hydrogenphosphate  (cytosol)

15. dihydroneopterin aldolase, EC 4.1.2.25
   Dihydroneopterin => 2-Amino-4-hydroxy-6-hydroxymethyl-7,8-dihydropteridine + glycolaldehyde  (cytosol)
   Genes: 192222.6.348_7.peg

16. 2-amino-4-hydroxy-6-hydroxymethyldihydropteridine diphosphokinase, EC 2.7.6.3
   2-Amino-4-hydroxy-6-hydroxymethyl-7,8-dihydropteridine + ATP => 2-Amino-4-hydroxy-6-hydroxymethyl-7,8-dihydropteridine diphosphate + AMP + proton  (cytosol)
   Genes: 192222.6.64.peg

17. dihydroneopterin aldolase, EC 4.1.2.25
   Dihydroneopterin => 6-hydroxymethyl dihydropterin + glycolaldehyde  (cytosol)
   Genes: 192222.29.peg.348

18. 6-hydroxymethyl-dihydropterin pyrophosphokinase, EC 2.7.6.3
   6-hydroxymethyl dihydropterin + ATP => 6-hydroxymethyl-dihydropterin pyrophosphate + AMP + proton  (cytosol)
   Genes: 192222.29.peg.64

19. methylenetetrahydrofolate reductase NADPH2, EC 1.5.1.20
   5-Methyltetrahydrofolate + Nicotinamide adenine dinucleotide phosphate <=> 2 proton + 5,10-Methylenetetrahydrofolate + Nicotinamide adenine dinucleotide phosphate - reduced  (cytosol)
   Genes: 192222.29.peg.1174

20. Methylenetetrahydrofolate Dehydrogenase (NADP), EC 1.5.1.5
   5,10-Methylenetetrahydrofolate + Nicotinamide adenine dinucleotide phosphate <=> 5,10-Methenyltetrahydrofolate + Nicotinamide adenine dinucleotide phosphate - reduced  (cytosol)
   Genes: 192222.29.peg.836 and 192222.29.peg.836

21. Methenyltetrahydrofolate Cyclohydrolase, EC 3.5.4.9
   Water + 5,10-Methenyltetrahydrofolate <=> 10-Formyltetrahydrofolate + proton  (cytosol)
   Genes: 192222.29.peg.836 and 192222.29.peg.836

22. formyltetrahydrofolate deformylase, EC 3.5.1.10
   10-Formyltetrahydrofolate + Water => Formate + proton + 5,6,7,8-Tetrahydrofolate  (cytosol)
   Genes: 192222.29.peg.772

23. GTP 7, 8-8, 9-Dihydrolase, EC 3.5.4.16
   GTP + Water => Formamidopyrimidine nucleoside triphosphate  (cytosol)
   Genes: 192222.29.peg.188

24. Formamidopyrimidine Nucleoside Triphosphate 7, 8-8, 9-Dihydrolase, EC 3.5.4.16
   Formamidopyrimidine nucleoside triphosphate + Water => 2,5-Diaminopyrimidine nucleoside triphosphate + Formate + proton  (cytosol)
   Genes: 192222.29.peg.188

25. GTP 7, 8-8, 9-Dihydrolase, EC 3.5.4.16
   2,5-Diaminopyrimidine nucleoside triphosphate => 2,5-Diamino-6-(5-triphosphoryl-3,4-trihydroxy-2-oxopentyl)- amino-4-oxopyrimidine  (cytosol)
   Genes: 192222.29.peg.188

26. 2-Amino-4-Hydroxy-6- (Erythro-1, 2, 3-Trihydroxypropyl) Dihydropteridine Triphosphate 7, 8-8, 9-Dihydrolase, EC 3.5.4.16
   7,8-dihydroneopterin 3-triphosphate(4-) + Water => 2,5-Diamino-6-(5-triphosphoryl-3,4-trihydroxy-2-oxopentyl)- amino-4-oxopyrimidine  (cytosol)
   Genes: 192222.29.peg.188

Genes: 192222.6.850_22.peg, 192222.6.849_21.peg, 192222.6.306.peg, 192222.29.peg.572, 192222.6.577_16.peg, 192222.6.1070_11_19.peg, 192222.6.348_7.peg, 192222.29.peg.348, 192222.29.peg.577, 192222.29.peg.1070, 192222.29.peg.1061, 192222.29.peg.772, 192222.6.64.peg, 192222.29.peg.64, 192222.29.peg.1174, 192222.29.peg.836, 192222.29.peg.188